ST_LMG18311 (SizheQiu/DLTKcat): Exchange and demand reactions
Organism: an organism or community that the file does not name
43 reactions.

Boundary reactions, extracellular space, leaves the system: Acetate; L-Alanine; L-Arginine; L-Aspartate; L-Cysteine; Dihydroxyacetone; Diacetyl; Ethanol; Formate; D-Galactose; Glycolaldehyde; L-Glutamine; L-Glutamate; Glycerol; L-Histidine; L-Isoleucine; L-Lactate; L-Leucine; L-Lysine; L-Methionine; oxalate(2-); L-Phenylalanine; L-Proline; L-Serine; Succinate; L-Threonine; L-Tryptophan; L-Tyrosine; L-Valine.

Boundary reactions, extracellular space, enters the system: Citrate; average milk derived peptide; Nicotinate; (R)-Pantothenate; Pyridoxamine; Riboflavin; Thiamin; Urea.

Boundary reactions, extracellular space, both ways: CO2; proton; H2O; Lactose; hydrogenphosphate.

Boundary reactions, extracellular space, closed by default: O2.